Path2Models BMID000000140881: Glycerolipid metabolism
Organism: Ilyobacter polytropus (strain DSM 2926 / CuHBu1)
12 reactions and 33 genes.
The model assigns no subsystems; reactions are grouped by the KEGG pathway of their KEGG reaction, so a group may be only a fragment of its pathway. Arrows are two-way because the pipeline did not curate directions.

- H(+) + 3-phospho-D-glycerate + ADP <=> D-glycerate + ATP in the intracellular. ATP:(R)-glycerate 3-phosphotransferase (EC 2.7.1.31), encoded by Ilyop_0476 or Ilyop_0753 or MetaCyc_GJ9I_494_MONOMER or MetaCyc_GJ9I_771_MONOMER.
- H(+) + ADP + glycerone phosphate <=> ATP + glycerone in the intracellular. ATP:glycerone phosphotransferase (EC 2.7.1.29), encoded by Ilyop_0447 or Ilyop_0448 or Ilyop_0850 or Ilyop_0851 or MetaCyc_GJ9I_466_MONOMER.
- H(+) + NADH(2-) + glycerone <=> NAD(+) + alditol in the intracellular. glycerol:NAD+ 2-oxidoreductase (EC 1.1.1.1, 1.1.1.14, 1.1.1.287, 1.1.1.6, 1.1.99.22), encoded by Ilyop_1077 or MetaCyc_GJ9I_1099_MONOMER.
- H(+) + sn-glycerol 3-phosphate(2-) + ADP <=> ATP + alditol in the intracellular. ATP:glycerol 3-phosphotransferase (EC 2.7.1.30), encoded by Ilyop_0017 or Ilyop_1741 or Ilyop_1747 or MetaCyc_GJ9I_17_MONOMER or MetaCyc_GJ9I_1772_MONOMER or MetaCyc_GJ9I_1778_MONOMER.
- alditol <=> 3-hydroxypropanal + H2O in the intracellular. glycerol hydro-lyase (3-hydroxypropanal-forming) (EC 4.2.1.30), encoded by Ilyop_1293 or Ilyop_1294 or MetaCyc_GJ9I_2436_MONOMER or MetaCyc_GJ9I_1318_MONOMER or MetaCyc_GJ9I_1319_MONOMER or MetaCyc_GJ9I_1320_MONOMER.
- H(+) + NADH(2-) + 3-hydroxypropanal <=> propane-1,3-diol + NAD(+) in the intracellular. propane-1,3-diol:NAD+ 1-oxidoreductase (EC 1.1.1.202), encoded by Ilyop_1297 or MetaCyc_GJ9I_1323_MONOMER.
- H(+) + glycerone + NADPH <=> NADP(+) + alditol in the intracellular. glycerol:NADP+ 2-oxidoreductase (glycerone-forming) (EC 1.1.1.-, 1.1.1.156), encoded by Ilyop_1077.
- H2O + sn-glycerol 3-phosphate(2-) <=> alditol + phosphate in the intracellular. sn-glycerol-3-phosphate phosphohydrolase (EC 3.1.3.21), encoded by Ilyop_0017 or Ilyop_1741 or Ilyop_1747.
- a 1,2-diacylglycerol-3-phosphate + CoA <=> 1-acyl-sn-glycerol 3-phosphate + acyl-CoA in the intracellular. acyl-CoA:1-acyl-sn-glycerol-3-phosphate 2-O-acyltransferase (EC 2.3.1.51), encoded by Ilyop_0151 or MetaCyc_GJ9I_158_MONOMER.
- CoA + 1-acyl-sn-glycerol 3-phosphate <=> acyl-CoA + sn-glycerol 3-phosphate(2-) in the intracellular. acyl-CoA:sn-glycerol-3-phosphate 1-O-acyltransferase (EC 2.3.1.15), encoded by Ilyop_1276 or Ilyop_1512 or MetaCyc_GJ9I_1302_MONOMER.
- H(+) + a 1,2-diacylglycerol-3-phosphate + ADP <=> ATP + 1,2-diacyl-sn-glycerol in the intracellular. ATP:1,2-diacylglycerol 3-phosphotransferase (EC 2.7.1.107), encoded by Ilyop_1347 or MetaCyc_GJ9I_2606_MONOMER or MetaCyc_GJ9I_1373_MONOMER.
- 1,2-diacyl-sn-glycerol + phosphate <=> a 1,2-diacylglycerol-3-phosphate + H2O in the intracellular. 1,2-diacyl-sn-glycerol 3-phosphate phosphohydrolase (EC 3.1.3.4, 3.1.3.81), encoded by Ilyop_1347.

Genes: Ilyop_0476, Ilyop_0753, MetaCyc_GJ9I_494_MONOMER, MetaCyc_GJ9I_771_MONOMER, Ilyop_0151, MetaCyc_GJ9I_158_MONOMER, Ilyop_1276, Ilyop_1512, MetaCyc_GJ9I_1302_MONOMER, Ilyop_0447, Ilyop_0448, Ilyop_0850, Ilyop_0851, MetaCyc_GJ9I_466_MONOMER, Ilyop_0017, Ilyop_1741, Ilyop_1747, MetaCyc_GJ9I_17_MONOMER, MetaCyc_GJ9I_1772_MONOMER, MetaCyc_GJ9I_1778_MONOMER, Ilyop_1077, MetaCyc_GJ9I_1099_MONOMER, Ilyop_1297, MetaCyc_GJ9I_1323_MONOMER, Ilyop_1293, Ilyop_1294, MetaCyc_GJ9I_2436_MONOMER, MetaCyc_GJ9I_1318_MONOMER, MetaCyc_GJ9I_1319_MONOMER, MetaCyc_GJ9I_1320_MONOMER, Ilyop_1347, MetaCyc_GJ9I_2606_MONOMER, MetaCyc_GJ9I_1373_MONOMER